Sulfur metabolism - Yersinia enterocolitica 2516-87
KEGG pathway yet00920
Organism: Yersinia enterocolitica 2516-87 (Prokaryotes > Bacteria > Enterobacteria > Yersinia)
Genes are placed on KEGG's reference pathway by orthology. The organism may not use every step.
Class: Metabolism > Energy metabolism

Sulfur is an essential element for life and the metabolism of organic sulfur compounds plays an important role in the global sulfur cycle. Sulfur occurs in various oxidation states ranging from +6 in sulfate to -2 in sulfide (H2S). Sulfate reduction can occur in both an energy consuming assimilatory pathway and an energy producing dissimilatory pathway. The assimilatory pathway, which is found in a wide range of organisms, produces reduced sulfur compounds for the biosynthesis of S-containing amino acids and does not lead to direct excretion of sulfide. In the dissimilatory pathway, which is restricted to obligatory anaerobic bacterial and archaeal lineages, sulfate (or sulfur) is the terminal electron acceptor of the respiratory chain producing large quantities of inorganic sulfide. Both pathways start from the activation of sulfate by reaction with ATP to form adenylyl sulfate (APS). In the assimilatory pathway APS is converted to 3'-phosphoadenylyl sulfate (PAPS) and then reduced to sulfite, and sulfite is further reduced to sulfide by the assimilatory sulfite reductase. In the dissimilatory pathway APS is directly reduced to sulfite, and sulfite is further reduced to sulfide by the dissimilatory sulfite reductase. The capacity for oxidation of sulfur is quite widespread among bacteria and archaea, comprising phototrophs and chemolithoautotrophs. The SOX (sulfur-oxidation) system is a well-known sulfur oxidation pathway and is found in both photosynthetic and non-photosynthetic sulfur-oxidizing bacteria. Green sulfur bacteria and purple sulfur bacteria carry out anoxygenic photosynthesis with reduced sulfur compounds such as sulfide and elemental sulfur, as well as thiosulfate (in some species with the SOX system), as the electron donor for photoautotrophic growth. In some chemolithoautotrophic sulfur oxidizers (such as Thiobacillus denitrificans), it has been suggested that dissimilatory sulfur reduction enzymes operate in the reverse direction, forming a sulfur oxidation pathway from sulfite to APS and then to sulfate.

## Assimilatory sulfate reduction, sulfate => H2S (module M00176, complete in this genome)
(1) Sulfate <=> Adenylyl sulfate. ATP + Sulfate <=> Diphosphate + Adenylyl sulfate (R00529, EC 2.7.7.4). Catalysed by sulfate adenylyltransferase subunit 1: cysN (CH48_2472); sulfate adenylyltransferase subunit 2: cysD (CH48_2471).
(2) Adenylyl sulfate => 3'-Phosphoadenylyl sulfate. ATP + Adenylyl sulfate <=> ADP + 3'-Phosphoadenylyl sulfate (R00509, EC 2.7.1.25). Catalysed by adenylylsulfate kinase: cysC (CH48_2473).
(3) 3'-Phosphoadenylyl sulfate => Sulfite. Thioredoxin + 3'-Phosphoadenylyl sulfate <=> Thioredoxin disulfide + Sulfite + Adenosine 3',5'-bisphosphate (R02021, EC 1.8.4.8). Catalysed by phosphoadenosine phosphosulfate reductase: cysH (CH48_2466).
(4) Sulfite <=> Hydrogen sulfide. Hydrogen sulfide + 3 NADP+ + 3 H2O <=> Sulfite + 3 NADPH + 3 H+ (R00858, EC 1.8.1.2). Catalysed by sulfite reductase (NADPH) flavoprotein alpha-component: CH48_2464; sulfite reductase (NADPH) hemoprotein beta-component: cysI (CH48_2465).

## Cysteine biosynthesis, serine => cysteine (module M00021, complete in this genome)
(1) L-Serine => O-Acetyl-L-serine. L-Serine + Acetyl-CoA <=> O-Acetyl-L-serine + CoA (R00586, EC 2.3.1.30). Catalysed by serine O-acetyltransferase: cysE (CH48_1765).
(2) O-Acetyl-L-serine + Hydrogen sulfide => L-Cysteine. O-Acetyl-L-serine + Hydrogen sulfide <=> L-Cysteine + Acetate (R00897, EC 2.5.1.47). Catalysed by cysteine synthase: CH48_2712, cysK (CH48_415).

## Further reactions
  3'-Phosphoadenylyl sulfate => Adenylyl sulfate. 3'-Phosphoadenylyl sulfate + H2O <=> Adenylyl sulfate + Orthophosphate (R00508, EC 3.1.3.7). Catalysed by 3'(2'), 5'-bisphosphate nucleotidase: cysQ (CH48_1196).
  O-Succinyl-L-homoserine + Hydrogen sulfide => Succinate + L-Homocysteine. O-Succinyl-L-homoserine + Hydrogen sulfide <=> L-Homocysteine + Succinate (R01288, EC 2.5.1.48). Catalysed by cystathionine gamma-synthase: metB (CH48_1795).
  Dimethyl sulfoxide => Dimethyl sulfide. Dimethyl sulfide + Menaquinone + H2O <=> Dimethyl sulfoxide + Menaquinol (R09501, EC 1.8.5.3). Catalysed by anaerobic dimethyl sulfoxide reductase subunit A: dmsA (CH48_2530); anaerobic dimethyl sulfoxide reductase subunit B: dmsB (CH48_2531); anaerobic dimethyl sulfoxide reductase subunit C: CH48_2532.
  Thiosulfate => Sulfite. Thiosulfate + Cyanide ion <=> Sulfite + Thiocyanate (R01931, EC 2.8.1.1). Catalysed by thiosulfate/3-mercaptopyruvate sulfurtransferase: sseA (CH48_3004); thiosulfate sulfurtransferase: glpE (CH48_1455).
  Tetrathionate => Thiosulfate. Tetrathionate + 2 e- <=> 2 Thiosulfate (R10150). Catalysed by tetrathionate reductase subunit A: CH48_22; tetrathionate reductase subunit B: CH48_25.
  L-Homoserine => O-Succinyl-L-homoserine. Succinyl-CoA + L-Homoserine <=> CoA + O-Succinyl-L-homoserine (R01777, EC 2.3.1.46). Catalysed by homoserine O-succinyltransferase/O-acetyltransferase: metA (CH48_2021).
  Taurine => Sulfite. Taurine + 2-Oxoglutarate + Oxygen <=> Sulfite + Aminoacetaldehyde + Succinate + CO2 (R05320, EC 1.14.11.17). Catalysed by taurine dioxygenase: tauD (CH48_1387).

## Other genes on the map
  CH48_427: sulfate ABC transporter, sulfate-binding family protein [K02048]
  CH48_1773: sulfate ABC transporter, sulfate-binding family protein [K23163]
  cysT (CH48_426): sulfate ABC transporter, permease protein CysT [K02046]
  cysW (CH48_425): sulfate ABC transporter, permease protein CysW [K02047]
  cysA (CH48_424): sulfate ABC transporter, ATP-binding family protein [K02045; EC 7.3.2.3]
  tauA (CH48_1390): taurine ABC transporter, periplasmic binding protein [K15551]
  CH48_1388: binding--dependent transport system inner membrane component family protein [K15552]
  CH48_1389: ABC transporter family protein [K10831; EC 7.6.2.7]

## Modules complete in this genome
  Cysteine biosynthesis, serine => cysteine (M00021)
  Assimilatory sulfate reduction, sulfate => H2S (M00176)
